Pentose phosphate pathway in Lactobacillus acidophilus DSM 9126
Subsystem of Lactobacillus acidophilus DSM 9126 (Tjmoutinho/Lactobacillus), a genome-scale metabolic model of Lactobacillus acidophilus DSM 9126. It holds 16 reactions and 17 genes.
The model file names no subsystems; reactions are grouped by the subsystem or pathway that their identifiers have in BiGG, VMH, KEGG or MetaCyc, so a group may be only a fragment of its pathway.

reaction | equation | compartment | EC | gene rule | PMID
rxn01108_c: beta-D-Glucose:NAD+ 1-oxoreductase | NAD + beta-D-Glucose <=> NADH + H+ + Gluconolactone | cytosol | 1.1.1.118, 1.1.1.47 | 1226676_._3_._peg_._748 or 1226676_._3_._peg_._748 | -
rxn01109_c: beta-D-Glucose:NADP+ 1-oxoreductase | NADP + beta-D-Glucose <=> NADPH + H+ + Gluconolactone | cytosol | 1.1.1.119, 1.1.1.47 | 1226676_._3_._peg_._748 or 1226676_._3_._peg_._748 | -
rxn00772_c: ATP:D-ribose 5-phosphotransferase | ATP + D-Ribose <=> ADP + H+ + ribose-5-phosphate | cytosol | 2.7.1.15 | 1226676_._3_._peg_._1107 or 1226676_._3_._peg_._220 | -
rxn00770_c: ATP:D-ribose-5-phosphate diphosphotransferase | ATP + ribose-5-phosphate <=> AMP + H+ + PRPP | cytosol | 2.7.6.1 | 1226676_._3_._peg_._1695 or 1226676_._3_._peg_._1783 | -
rxn01200_c: Sedoheptulose-7-phosphate:D-glyceraldehyde-3-phosphate glycolaldehyde transferase | Glyceraldehyde3-phosphate + Sedoheptulose7-phosphate <=> ribose-5-phosphate + D-Xylulose5-phosphate | cytosol | 2.2.1.1 | 1226676_._3_._peg_._1111 or 1226676_._3_._peg_._1110 | -
rxn00778_c: D-Ribose 1,5-phosphomutase | Ribose 1-phosphate <=> ribose-5-phosphate | cytosol | 5.4.2.2, 5.4.2.7 | 1226676_._3_._peg_._1476 | -
rxn01116_c: D-Ribulose-5-phosphate 3-epimerase | D-Ribulose5-phosphate <=> D-Xylulose5-phosphate | cytosol | 5.1.3.1 | 1226676_._3_._peg_._949 | -
rxn01187_c: D-Xylulose 5-phosphate D-glyceraldehyde-3-phosphate-lyase (adding phosphate; acetyl-phosphate-forming) | Phosphate + D-Xylulose5-phosphate => H2O + Glyceraldehyde3-phosphate + Acetylphosphate | cytosol | 4.1.2.22, 4.1.2.9 | 1226676_._3_._peg_._233 | -
rxn00784_c: 2-deoxy-D-ribose-5-phosphate acetaldehyde-lyase (D-glyceraldehyde-3-phosphate-forming) | deoxyribose-5-phosphate <=> Acetaldehyde + Glyceraldehyde3-phosphate | cytosol | 4.1.2.4 | 1226676_._3_._peg_._47 | -
rxn01123_c: ATP:2-dehydro-3-deoxy-D-gluconate 6-phosphotransferase | ATP + 2-keto-3-deoxygluconate <=> ADP + H+ + 2-Keto-3-deoxy-6-phosphogluconate | cytosol | 2.7.1.178, 2.7.1.45 | 1226676_._3_._peg_._1487 | -
rxn08647_c: ATP:(R)-glycerate 2-phosphotransferase | ATP + Glycerate <=> ADP + H+ + 2-Phospho-D-glycerate | cytosol | 2.7.1.-, 2.7.1.165, 2.7.1.31 | 1226676_._3_._peg_._619 | -
rxn01987_c: Deoxyribokinase | ADP + H+ + deoxyribose-5-phosphate <=> ATP + Thyminose | cytosol | 2.7.1.15 | 1226676_._3_._peg_._1107 or 1226676_._3_._peg_._220 | -
rxn01275_c: ATP:D-Gluconate 6-phosphotransferase | ATP + GLCN <=> ADP + H+ + 6-Phospho-D-gluconate | cytosol | 2.7.1.12 | 1226676_._3_._peg_._12 or 1226676_._3_._peg_._12 | -
rxn01115_c: 6-Phospho-D-gluconate:NADP+ 2-oxidoreductase (decarboxylating) | NADP + 6-Phospho-D-gluconate => NADPH + CO2 + D-Ribulose5-phosphate | cytosol | 1.1.1.351, 1.1.1.44 | 1226676_._3_._peg_._1568 | -
rxn01975_c: beta-D-Glucose-6-phosphate:NADP+ 1-oxoreductase | NADP + beta-D-Glucose 6-phosphate <=> NADPH + H+ + 6-phospho-D-glucono-1-5-lactone | cytosol | 1.1.1.49 | 1226676_._3_._peg_._69 | -
rxn01476_c: 6-Phospho-D-glucono-1,5-lactone lactonohydrolase | H2O + 6-phospho-D-glucono-1-5-lactone => H+ + 6-Phospho-D-gluconate | cytosol | 3.1.1.31 | 1226676_._3_._peg_._283 | -

Genes: 1226676_._3_._peg_._748, 1226676_._3_._peg_._1107, 1226676_._3_._peg_._220, 1226676_._3_._peg_._1487, 1226676_._3_._peg_._949, 1226676_._3_._peg_._619, 1226676_._3_._peg_._283, 1226676_._3_._peg_._47, 1226676_._3_._peg_._1695, 1226676_._3_._peg_._1783, 1226676_._3_._peg_._1568, 1226676_._3_._peg_._233, 1226676_._3_._peg_._1111, 1226676_._3_._peg_._1110, 1226676_._3_._peg_._12, 1226676_._3_._peg_._69, 1226676_._3_._peg_._1476